Exchange and demand reactions in Gardnerella vaginalis
Subsystem of 2702.467 (emmamglass/bacterialvaginosis_interactions), a genome-scale metabolic model of Gardnerella vaginalis. It holds 105 reactions.

Boundary reactions, extracellular, both ways: Homocystine; Tetradecenoyl-CoA; Malonate; Ca2+; L-ala-L-gln; UDP-N-acetylglucosamine; L-ala-L-his; 3-Oxalomalate; Selenate; 3MOP; K+; Dethiobiotin; Na+; L-ala-L-leu; Co3+; fructoselysine; CMP-KDO; TPP; Cellotetraose; Nitrate; L-Prolinylglycine; Acetyl-ACP; Malonyl-CoA; Mn2+; Trithionate; Ala-Ala; FADH2; gly-L-asn; tetracosanoate; Sphinganine 1-phosphate; 5-Methyltetrahydrofolate; Oxaloacetate; L-met-L-ala; L-Malate; Glycerophosphoglycerol; Mg; Farnesyldiphosphate; Cl-; kdo2-lipid iva; Selenocysteine; Citrate; dAMP; Quinolinate; L-alanine-D-glutamate-meso-2,6-diaminoheptanedioate-D-alanine; fe3; hexadecanoyl-acp; Farnesylfarnesylgeraniol; Nitrite; H2O; H+; Menaquinol 8; methymenaquinol 7; L-Alanine; L-Arginine; L-Asparagine; L-Aspartate; L-Cysteine; L-Glutamine; L-Glutamate; Glycine; L-Histidine; L-Isoleucine; L-Leucine; L-Lysine; L-Methionine; L-Phenylalanine; L-Proline; L-Serine; L-Threonine; L-Tryptophan; L-Tyrosine; L-Valine; D-Glucose; Co2+; Fe2+; 4MOP; UDP-2,3-bis(3-hydroxytetradecanoyl)glucosamine; Succinate; PACT; Niacin; LL-2,6-Diaminopimelate; Citrulline; Prephenate; Catechol; 2-Hydroxybutyrate; 5-10-Methylenetetrahydrofolate; Galactose; 3-Methyl-2-oxobutanoate; NH3; 4-Coumarate; Phosphopantetheine; Pantoate; FAD; 2-Dehydropantoate; octanoate; Selenite; Sulfite; O2; Sulfate; N2.
Boundary reactions, cytosol, leaves the system: Biomass.
Boundary reactions, extracellular, leaves the system: 1,3-Bisphospho-D-glycerate; 2-Oxoglutarate; Phosphate; Fumarate.